One subsystem of D2M19 (xinsun12/ChemostatModel_ModularDenitrification_clean), a genome-scale metabolic model of an organism or community that the file does not name: 5 reactions and 3 genes.
The model file names no subsystems; reactions are grouped by the subsystem or pathway that their identifiers have in BiGG, VMH, KEGG or MetaCyc, so a group may be only a fragment of its pathway.

reaction | equation | compartment | EC | gene rule | PMID
Benzoylsuccinyl-CoA thiolase | CoA + 4 H+ + O-Succinylbenzoyl-CoA <=> Succinyl-CoA + Benzoyl-CoA | cytosol | - | - | -
Succinyl:4-hydroxybenzoate CoA transferase | 4-Hydroxybenzoate + Succinyl-CoA <=> Succinate + 4 hydroxybenoyl CoA | cytosol | - | - | -
4-hydroxybenzoylCoA reducatse | 6 H+ + 4 hydroxybenoyl CoA + Ferredoxin (reduced form 4:2) => H2O + Benzoyl-CoA + Ferredoxin (oxidized form 4:2) | cytosol | - | SEED_fig_6666666_289150_peg_3423 and SEED_fig_6666666_289150_peg_3424 | -
P-cresol methylhydroxylase (membrane bound, enzyme) | H2O + P-Cresol + 2 Periplasmic cytochromes c type oxidized => 2 H+ + 4-Hydroxy-benzyl alcohol + 2 Periplasmic cytochromes c type - reduced | periplasm | - | SEED_fig_6666666_289150_peg_1645 | -
P-cresol methylhydroxylase / 4-hydroxybenzyl alcohol dehydrogenase(membrane bound, enzyme) | Menaquinone 8 [cytosol] + 4-Hydroxy-benzyl alcohol [periplasm] => Menaquinol 8 [cytosol] + 4-Hydroxybenzaldehyde [periplasm] | several | - | SEED_fig_6666666_289150_peg_1645 | -

Subsystem: Aromatic Compound degradation